Gut microbiome atlas model msp_1009: Phenylalanine metabolism
Organism: Senegalimassilia anaerobia (metagenomic species pangenome msp_1009)
4 reactions.
The model file names no subsystems; reactions are grouped by the subsystem or pathway that their identifiers have in BiGG, VMH, KEGG or MetaCyc, so a group may be only a fragment of its pathway.

- 2-Oxoglutarate + L-Phenylalanine <=> L-Glutamate + Phenylpyruvate in the cytosol. L-Phenylalanine:2-oxoglutarate aminotransferase (EC 2.6.1.1, 2.6.1.1, 2.6.1.9, 2.6.1.5, 2.6.1.57, 2.6.1.58, 2.6.1.9), no gene assigned.
- H2O + H+ + 2-Phenylacetamide <=> NH3 + PACT in the cytosol. 2-phenylacetamide amidohydrolase (EC 3.5.1.4), no gene assigned.
- ATP + CoA + PACT => PPi + AMP + Phenylacetyl-CoA in the cytosol. Phenylacetate:CoA ligase (EC 6.2.1.30), no gene assigned.
- H2O + 5-Carboxy-2-pentenoyl-CoA => (3S)-3-Hydroxyadipyl-CoA in the cytosol. (3S)-3-hydroxyacyl-CoA hydro-lyase (EC 4.2.1.17), no gene assigned.